A KEGG organism pathway
Organism: Haemophilus influenzae F3047 (nontypeable) (Prokaryotes > Bacteria > other Gammaproteobacteria > Haemophilus) (part 2 of 2)
Derived from the reference map by orthology, which does not show that the pathway is active here.

[Further reactions]
- Anthraniloyl-CoA <=> 2-Methylquinolin-4-ol. Anthraniloyl-CoA + 2 Malonyl-CoA <=> 2-Methylquinolin-4-ol + 3 CO2 + 3 CoA (R12049, EC 2.3.1.-). Catalysed by acyl carrier protein: HICON_13190.
- Indoleglycerol phosphate <=> Indole. Indoleglycerol phosphate <=> Indole + D-Glyceraldehyde 3-phosphate (R02340, EC 4.2.1.20). Catalysed by tryptophan synthase alpha chain: HICON_17250; tryptophan synthase beta chain: HICON_17240.
- L-Methionine <=> S-Adenosyl-L-methionine. Orthophosphate + Diphosphate + S-Adenosyl-L-methionine <=> ATP + L-Methionine + H2O (R00177, EC 2.5.1.6). Catalysed by S-adenosylmethionine synthetase: HICON_01220.
- (S)-Malate <=> Oxaloacetate. (S)-Malate + NAD+ <=> Oxaloacetate + NADH + H+ (R00342, EC 1.1.1.37). Catalysed by malate dehydrogenase: HICON_00870.
- dTDP-glucose <=> dTDP-4-oxo-6-deoxy-D-glucose. dTDP-glucose <=> dTDP-4-oxo-6-deoxy-D-glucose + H2O (R06513, EC 4.2.1.46). Catalysed by dTDP-glucose 4,6-dehydratase: HICON_05290.
- L-Arogenate <=> L-Phenylalanine. L-Arogenate <=> L-Phenylalanine + H2O + CO2 (R00691, EC 4.2.1.51). Catalysed by chorismate mutase / prephenate dehydratase: HICON_01540.
- trans,trans-Farnesyl diphosphate <=> di-trans,poly-cis-Undecaprenyl diphosphate. trans,trans-Farnesyl diphosphate + 8 Isopentenyl diphosphate <=> di-trans,poly-cis-Undecaprenyl diphosphate + 8 Diphosphate (R06447, EC 2.5.1.31). Catalysed by undecaprenyl diphosphate synthase: HICON_04830.
- trans,trans-Farnesyl diphosphate <=> all-trans-Octaprenyl diphosphate. trans,trans-Farnesyl diphosphate + 5 Isopentenyl diphosphate <=> all-trans-Octaprenyl diphosphate + 5 Diphosphate (R09248, EC 2.5.1.90). Catalysed by octaprenyl-diphosphate synthase: HICON_05210.
- Acyl-carrier protein + Malonyl-CoA <=> Malonyl-[acyl-carrier protein]. Malonyl-CoA + Acyl-carrier protein <=> CoA + Malonyl-[acyl-carrier protein] (R01626, EC 2.3.1.39). Catalysed by [acyl-carrier-protein] S-malonyltransferase: HICON_13170.
- Acetyl-CoA <=> Malonyl-CoA. ATP + Acetyl-CoA + HCO3- <=> ADP + Orthophosphate + Malonyl-CoA (R00742, EC 6.4.1.2). Catalysed by acetyl-CoA carboxylase, biotin carboxylase subunit: HICON_04280; acetyl-CoA carboxylase carboxyl transferase subunit alpha: HICON_10080; acetyl-CoA carboxylase carboxyl transferase subunit beta: HICON_14950; acetyl-CoA carboxylase biotin carboxyl carrier protein: HICON_04290.
- Malonyl-CoA <=> Dodecanoyl-[acyl-carrier protein]. Malonyl-CoA + Acetyl-CoA <=> Dodecanoyl-[acyl-carrier protein] (R11671). Catalysed by 3-oxoacyl-[acyl-carrier protein] reductase: HICON_13180; enoyl-[acyl-carrier protein] reductase I: HICON_13570; [acyl-carrier-protein] S-malonyltransferase: HICON_13170.
- L-Aspartate <=> Oxaloacetate. L-Aspartate + 2-Oxoglutarate <=> Oxaloacetate + L-Glutamate (R00355, EC 2.6.1.1). Catalysed by aspartate aminotransferase: HICON_00520.
- Oxaloacetate <=> Phosphoenolpyruvate. ATP + Oxaloacetate <=> ADP + Phosphoenolpyruvate + CO2 (R00341, EC 4.1.1.49). Catalysed by phosphoenolpyruvate carboxykinase (ATP): HICON_05950.
- Pyruvate <=> Phosphoenolpyruvate. ATP + Pyruvate <=> ADP + Phosphoenolpyruvate (R00200, EC 2.7.1.40). Catalysed by pyruvate kinase: HICON_00080.
- Pyruvate <=> Acetyl-CoA. Pyruvate + CoA + NAD+ <=> Acetyl-CoA + CO2 + NADH + H+ (R00209, EC 1.2.1.104). Catalysed by pyruvate dehydrogenase E1 component: HICON_14680; dihydrolipoyl dehydrogenase: HICON_14660; pyruvate dehydrogenase E2 component (dihydrolipoyllysine-residue acetyltransferase): HICON_14670.
- L-Tyrosine <=> 3-(4-Hydroxyphenyl)pyruvate. L-Tyrosine + 2-Oxoglutarate <=> 3-(4-Hydroxyphenyl)pyruvate + L-Glutamate (R00734, EC 2.6.1.1, 2.6.1.9). Catalysed by aspartate aminotransferase: HICON_00520; histidinol-phosphate aminotransferase: HICON_01280, HICON_09440.
- Dimethylallyl diphosphate <=> tRNA containing 6-isopentenyladenosine. Dimethylallyl diphosphate + tRNA adenine <=> Diphosphate + tRNA containing 6-isopentenyladenosine (R01122, EC 2.5.1.75). Catalysed by tRNA dimethylallyltransferase: HICON_03440.
- Dimethylallyl diphosphate <=> 1-Hydroxy-2-methyl-2-butenyl 4-diphosphate. Dimethylallyl diphosphate + 2 Oxidized ferredoxin + H2O <=> 1-Hydroxy-2-methyl-2-butenyl 4-diphosphate + 2 Reduced ferredoxin + 2 H+ (R08210, EC 1.17.7.4). Catalysed by 4-hydroxy-3-methylbut-2-en-1-yl diphosphate reductase: HICON_03950.
- Menaquinone <=> Menaquinol. Menaquinone + H+ + NADH <=> Menaquinol + NAD+ (R02964, EC 1.6.5.2). Catalysed by NAD(P)H dehydrogenase (quinone): HICON_16340.
- Phylloquinol <=> Phylloquinone. Phylloquinone + NADH + H+ <=> Phylloquinol + NAD+ (R03816, EC 1.6.5.2). Catalysed by NAD(P)H dehydrogenase (quinone): HICON_16340.
- L-Valine <=> 3-Methyl-2-oxobutanoic acid. L-Valine + Pyruvate <=> 3-Methyl-2-oxobutanoic acid + L-Alanine (R01215, EC 2.6.1.66). Catalysed by alanine-synthesizing transaminase: HICON_11890.
- L-Histidine <=> Histamine. L-Histidine <=> Histamine + CO2 (R01167, EC 4.1.1.22). Catalysed by histidine decarboxylase: HICON_08330.
- 2-Oxoglutarate <=> Succinyl-CoA. 2-Oxoglutarate + CoA + NAD+ <=> Succinyl-CoA + CO2 + NADH + H+ (R08549, EC 1.2.1.105). Catalysed by 2-oxoglutarate dehydrogenase E1 component: HICON_14390; dihydrolipoyl dehydrogenase: HICON_14660; 2-oxoglutarate dehydrogenase E2 component (dihydrolipoamide succinyltransferase): HICON_14400.
- L-Glutamate <=> L-Glutamyl 5-phosphate. ATP + L-Glutamate <=> ADP + L-Glutamyl 5-phosphate (R00239, EC 2.7.2.11). Catalysed by glutamate 5-kinase: HICON_05020.
- L-Glutamate + L-Aspartate 4-semialdehyde <=> 2-Oxoglutarate + L-2,4-Diaminobutanoate (R06977, EC 2.6.1.76). Catalysed by diaminobutyrate-2-oxoglutarate transaminase: HICON_04500.
- Links L-2,4-Diaminobutanoate and 1,3-Diaminopropane. L-2,4-Diaminobutanoate <=> 1,3-Diaminopropane + CO2 (R07650, EC 4.1.1.86). Catalysed by L-2,4-diaminobutyrate decarboxylase: HICON_04530.
- Heme <=> Biliverdin-IX-delta. Heme + 3 Reduced acceptor + 3 Oxygen <=> Biliverdin-IX-delta + CO + Fe2+ + 3 Acceptor + 3 H2O (R11816, EC 1.14.99.58). Catalysed by heme oxygenase (biliverdin-IX-beta and delta-forming): HICON_05500.
- 3-Phospho-D-glycerate <=> 3-Phospho-D-glyceroyl phosphate. ATP + 3-Phospho-D-glycerate <=> ADP + 3-Phospho-D-glyceroyl phosphate (R01512, EC 2.7.2.3). Catalysed by phosphoglycerate kinase: HICON_08940.
- 3-Phospho-D-glycerate <=> 3-Phosphonooxypyruvate. 3-Phospho-D-glycerate + NAD+ <=> 3-Phosphonooxypyruvate + NADH + H+ (R01513, EC 1.1.1.95). Catalysed by D-3-phosphoglycerate dehydrogenase / 2-oxoglutarate reductase: HICON_09490.
- L-Serine <=> Pyruvate. L-Serine <=> Pyruvate + Ammonia (R00220, EC 4.3.1.17, 4.3.1.19). Catalysed by L-serine dehydratase: HICON_11870; threonine dehydratase: HICON_06590.
- L-Serine <=> O-Phospho-L-serine. O-Phospho-L-serine + H2O <=> L-Serine + Orthophosphate (R00582, EC 3.1.3.3). Catalysed by phosphoserine phosphatase: HICON_03880.
- O-Phospho-L-serine <=> 3-Phosphonooxypyruvate. O-Phospho-L-serine + 2-Oxoglutarate <=> 3-Phosphonooxypyruvate + L-Glutamate (R04173, EC 2.6.1.52). Catalysed by phosphoserine aminotransferase: HICON_01270.
- L-Cystathionine <=> L-Homocysteine. L-Cystathionine + H2O <=> L-Homocysteine + Ammonia + Pyruvate (R01286, EC 4.4.1.13). Catalysed by cysteine-S-conjugate beta-lyase: HICON_13450.
- 2-(2'-Methylthio)ethylmalic acid <=> 3-(2'-Methylthio)ethylmalic acid (R08620, EC 4.2.1.170). Catalysed by 3-isopropylmalate/(R)-2-methylmalate dehydratase large subunit: HICON_04120.
- 2-Oxo-5-methylthiopentanoic acid <=> Homomethionine. 2-Oxo-5-methylthiopentanoic acid + L-Amino acid <=> Homomethionine + 2-Oxo acid (R08622, EC 2.6.1.-). Catalysed by branched-chain amino acid aminotransferase: HICON_01040.
- L-Homocysteine <=> L-Methionine. 5-Methyltetrahydropteroyltri-L-glutamate + L-Homocysteine <=> Tetrahydropteroyltri-L-glutamate + L-Methionine (R04405, EC 2.1.1.14). Catalysed by 5-methyltetrahydropteroyltriglutamate--homocysteine methyltransferase: HICON_13860.
- D-Glycerate <=> 2-Phospho-D-glycerate. D-Glycerate + ATP <=> 2-Phospho-D-glycerate + ADP (R08572, EC 2.7.1.165). Catalysed by glycerate 2-kinase: HICON_03640.
- 2-Phospho-D-glycerate <=> Phosphoenolpyruvate. 2-Phospho-D-glycerate <=> Phosphoenolpyruvate + H2O (R00658, EC 4.2.1.11). Catalysed by enolase 1/2/3: HICON_04680.
- 2-Phospho-D-glycerate <=> 3-Phospho-D-glycerate (R01518, EC 5.4.2.11). Catalysed by 2,3-bisphosphoglycerate-dependent phosphoglycerate mutase: HICON_06430.
- Ammonia <=> Carbamoyl phosphate. ATP + Ammonia + HCO3- <=> ADP + Carbamoyl phosphate + H2O (R00150, EC 2.7.2.2). Catalysed by carbamate kinase: HICON_07340.
- L-Proline <=> (S)-1-Pyrroline-5-carboxylate. L-Proline + NAD+ <=> (S)-1-Pyrroline-5-carboxylate + NADH + H+ (R01248, EC 1.5.1.2). Catalysed by pyrroline-5-carboxylate reductase: HICON_11680.
- L-Proline <=> (S)-1-Pyrroline-5-carboxylate. L-Proline + NADP+ <=> (S)-1-Pyrroline-5-carboxylate + NADPH + H+ (R01251, EC 1.5.1.2). Catalysed by pyrroline-5-carboxylate reductase: HICON_11680.
- CDP-diacylglycerol <=> Phosphatidylserine. CDP-diacylglycerol + L-Serine <=> CMP + Phosphatidylserine (R01800, EC 2.7.8.8). Catalysed by CDP-diacylglycerol---serine O-phosphatidyltransferase: HICON_09900.
- Phosphatidylserine <=> Phosphatidylethanolamine. Phosphatidylserine <=> Phosphatidylethanolamine + CO2 (R02055, EC 4.1.1.65). Catalysed by phosphatidylserine decarboxylase: HICON_13130.
- Phosphatidate <=> CDP-diacylglycerol. CTP + Phosphatidate <=> Diphosphate + CDP-diacylglycerol (R01799, EC 2.7.7.41). Catalysed by phosphatidate cytidylyltransferase: HICON_04840.
- Phosphatidate <=> 1-Acyl-sn-glycerol 3-phosphate. Phosphatidate + CoA <=> 1-Acyl-sn-glycerol 3-phosphate + Acyl-CoA (R02241, EC 2.3.1.51). Catalysed by 1-acyl-sn-glycerol-3-phosphate acyltransferase: HICON_06640.
- 1,2-Diacyl-sn-glycerol <=> Phosphatidate. ATP + 1,2-Diacyl-sn-glycerol <=> ADP + Phosphatidate (R02240, EC 2.7.1.107). Catalysed by diacylglycerol kinase (ATP): HICON_11390.
- ADP <=> ATP. ATP + NDP <=> ADP + Nucleoside triphosphate (R00331, EC 2.7.4.6). Catalysed by nucleoside-diphosphate kinase: HICON_05260.
- L-Glutamate 5-semialdehyde <=> L-Glutamyl 5-phosphate. L-Glutamate 5-semialdehyde + Orthophosphate + NADP+ <=> L-Glutamyl 5-phosphate + NADPH + H+ (R03313, EC 1.2.1.41). Catalysed by glutamate-5-semialdehyde dehydrogenase: HICON_14730.
- sn-Glycerol 3-phosphate <=> Glycerone phosphate. sn-Glycerol 3-phosphate + NAD+ <=> Glycerone phosphate + NADH + H+ (R00842, EC 1.1.1.94). Catalysed by glycerol-3-phosphate dehydrogenase (NAD(P)+): HICON_06930.
- sn-Glycerol 3-phosphate <=> Glycerone phosphate. sn-Glycerol 3-phosphate + NADP+ <=> Glycerone phosphate + NADPH + H+ (R00844, EC 1.1.1.94). Catalysed by glycerol-3-phosphate dehydrogenase (NAD(P)+): HICON_06930.
- sn-Glycerol 3-phosphate <=> Glycerone phosphate. sn-Glycerol 3-phosphate + FAD <=> Glycerone phosphate + FADH2 (R00848, EC 1.1.5.3). Catalysed by glycerol-3-phosphate dehydrogenase: HICON_08030; glycerol-3-phosphate dehydrogenase subunit B: HICON_08040; glycerol-3-phosphate dehydrogenase subunit C: HICON_08050.
- sn-Glycerol 3-phosphate <=> 1-Acyl-sn-glycerol 3-phosphate. sn-Glycerol 3-phosphate + Acyl-CoA <=> 1-Acyl-sn-glycerol 3-phosphate + CoA (R00851, EC 2.3.1.15). Catalysed by glycerol-3-phosphate O-acyltransferase: HICON_06510.
- sn-Glycerol 3-phosphate <=> 1-Acyl-sn-glycerol 3-phosphate. Acyl phosphate + sn-Glycerol 3-phosphate <=> 1-Acyl-sn-glycerol 3-phosphate + Orthophosphate (R12241, EC 2.3.1.275). Catalysed by acyl phosphate:glycerol-3-phosphate acyltransferase: HICON_12070.
- D-Ribulose 5-phosphate <=> D-Xylulose 5-phosphate (R01529, EC 5.1.3.1). Catalysed by ribulose-phosphate 3-epimerase: HICON_08530.
- D-Fructose 6-phosphate <=> D-Fructose 1,6-bisphosphate. ATP + D-Fructose 6-phosphate <=> ADP + D-Fructose 1,6-bisphosphate (R00756, EC 2.7.1.11). Catalysed by 6-phosphofructokinase 1: HICON_04180.
- D-Fructose 1,6-bisphosphate <=> Glycerone phosphate + D-Glyceraldehyde 3-phosphate (R01068, EC 4.1.2.13). Catalysed by fructose-bisphosphate aldolase, class II: HICON_08950.
- D-Glyceraldehyde 3-phosphate <=> Glycerone phosphate (R01015, EC 5.3.1.1). Catalysed by triosephosphate isomerase (TIM): HICON_08100.
- D-Glyceraldehyde 3-phosphate <=> 3-Phospho-D-glyceroyl phosphate. D-Glyceraldehyde 3-phosphate + Orthophosphate + NAD+ <=> 3-Phospho-D-glyceroyl phosphate + NADH + H+ (R01061, EC 1.2.1.12). Catalysed by glyceraldehyde 3-phosphate dehydrogenase (phosphorylating): HICON_02840.
- D-Glyceraldehyde 3-phosphate + D-Fructose 6-phosphate <=> D-Erythrose 4-phosphate + D-Xylulose 5-phosphate. D-Fructose 6-phosphate + D-Glyceraldehyde 3-phosphate <=> D-Erythrose 4-phosphate + D-Xylulose 5-phosphate (R01067, EC 2.2.1.1). Catalysed by transketolase: HICON_03890.
- D-Glyceraldehyde 3-phosphate + Sedoheptulose 7-phosphate <=> D-Xylulose 5-phosphate + D-Ribose 5-phosphate. Sedoheptulose 7-phosphate + D-Glyceraldehyde 3-phosphate <=> D-Ribose 5-phosphate + D-Xylulose 5-phosphate (R01641, EC 2.2.1.1). Catalysed by transketolase: HICON_03890.
- D-Ribose 5-phosphate <=> 5-Phospho-alpha-D-ribose 1-diphosphate. ATP + D-Ribose 5-phosphate <=> AMP + 5-Phospho-alpha-D-ribose 1-diphosphate (R01049, EC 2.7.6.1). Catalysed by ribose-phosphate pyrophosphokinase: HICON_00390.
- D-Ribose 5-phosphate <=> D-Ribulose 5-phosphate (R01056, EC 5.3.1.6). Catalysed by ribose 5-phosphate isomerase A: HICON_09500.
- D-Glyceraldehyde 3-phosphate + Sedoheptulose 7-phosphate <=> D-Erythrose 4-phosphate + D-Fructose 6-phosphate. Sedoheptulose 7-phosphate + D-Glyceraldehyde 3-phosphate <=> D-Erythrose 4-phosphate + D-Fructose 6-phosphate (R08575, EC 2.2.1.2). Catalysed by transaldolase: HICON_01720.
- D-Fructose 6-phosphate <=> D-Fructose 1,6-bisphosphate. D-Fructose 1,6-bisphosphate + H2O <=> D-Fructose 6-phosphate + Orthophosphate (R00762, EC 3.1.3.11). Catalysed by fructose-1,6-bisphosphatase II: HICON_08220; fructose-1,6-bisphosphatase I: HICON_00780.
- 2-Oxoadipate <=> Glutaryl-CoA. 2-Oxoadipate + CoA + NAD+ <=> Glutaryl-CoA + CO2 + NADH + H+ (R01933, EC 1.2.1.-). Catalysed by dihydrolipoyl dehydrogenase: HICON_14660; 2-oxoglutarate dehydrogenase E2 component (dihydrolipoamide succinyltransferase): HICON_14400.
- Indole <=> L-Tryptophan. L-Serine + Indole <=> L-Tryptophan + H2O (R00674, EC 4.2.1.20). Catalysed by tryptophan synthase alpha chain: HICON_17250; tryptophan synthase beta chain: HICON_17240.
- Prephenate <=> 3-(4-Hydroxyphenyl)pyruvate. Prephenate + NAD+ <=> 3-(4-Hydroxyphenyl)pyruvate + CO2 + NADH + H+ (R01728, EC 1.3.1.12). Catalysed by chorismate mutase / prephenate dehydrogenase: HICON_18030.
- (S)-Malate <=> Fumarate. (S)-Malate <=> Fumarate + H2O (R01082, EC 4.2.1.2). Catalysed by fumarate hydratase, class II: HICON_17150.
- alpha-D-Glucose 6-phosphate <=> beta-D-Glucose 6-phosphate (R02739, EC 5.1.3.15, 5.3.1.9). Catalysed by glucose-6-phosphate 1-epimerase: HICON_17760; glucose-6-phosphate isomerase: HICON_00110.
- beta-D-Glucose 6-phosphate <=> D-Glucono-1,5-lactone 6-phosphate. beta-D-Glucose 6-phosphate + NADP+ <=> D-Glucono-1,5-lactone 6-phosphate + NADPH + H+ (R02736, EC 1.1.1.363, 1.1.1.49). Catalysed by glucose-6-phosphate 1-dehydrogenase: HICON_08610.
- D-Glucono-1,5-lactone 6-phosphate <=> 6-Phospho-D-gluconate. D-Glucono-1,5-lactone 6-phosphate + H2O <=> 6-Phospho-D-gluconate (R02035, EC 3.1.1.31). Catalysed by 6-phosphogluconolactonase: HICON_08620.
- 6-Phospho-D-gluconate <=> D-Ribulose 5-phosphate. 6-Phospho-D-gluconate + NADP+ <=> D-Ribulose 5-phosphate + CO2 + NADPH + H+ (R01528, EC 1.1.1.44). Catalysed by 6-phosphogluconate dehydrogenase: HICON_08640.
- 6-Phospho-D-gluconate <=> D-Ribulose 5-phosphate. 6-Phospho-D-gluconate + NAD+ <=> D-Ribulose 5-phosphate + CO2 + NADH + H+ (R10221, EC 1.1.1.343). Catalysed by 6-phosphogluconate dehydrogenase: HICON_08640.
- beta-D-Glucose 6-phosphate <=> D-Glucono-1,5-lactone 6-phosphate. beta-D-Glucose 6-phosphate + NAD+ <=> D-Glucono-1,5-lactone 6-phosphate + NADH + H+ (R10907, EC 1.1.1.363). Catalysed by glucose-6-phosphate 1-dehydrogenase: HICON_08610.
- alpha-D-Glucose 6-phosphate <=> beta-D-Fructose 6-phosphate (R02740, EC 5.3.1.9). Catalysed by glucose-6-phosphate isomerase: HICON_00110.
- alpha-D-Glucose 6-phosphate <=> D-Fructose 6-phosphate (R13199, EC 5.3.1.9). Catalysed by glucose-6-phosphate isomerase: HICON_00110.
- D-Glucose 6-phosphate <=> D-Fructose 6-phosphate (R00771, EC 5.3.1.9). Catalysed by glucose-6-phosphate isomerase: HICON_00110.
- 1D-myo-Inositol 3-phosphate <=> myo-Inositol. 1D-myo-Inositol 3-phosphate + H2O <=> myo-Inositol + Orthophosphate (R01187, EC 3.1.3.25). Catalysed by myo-inositol-1(or 4)-monophosphatase: HICON_04630.
- L-Homoserine <=> O-Succinyl-L-homoserine. Succinyl-CoA + L-Homoserine <=> CoA + O-Succinyl-L-homoserine (R01777, EC 2.3.1.46). Catalysed by homoserine O-acetyltransferase/O-succinyltransferase: HICON_14980.
- O-Succinyl-L-homoserine <=> Succinate + L-Cystathionine. O-Succinyl-L-homoserine + L-Cysteine <=> L-Cystathionine + Succinate (R03260, EC 2.5.1.48). Catalysed by cystathionine gamma-synthase: HICON_03590.
- Succinate <=> Succinyl-CoA. ATP + Succinate + CoA <=> ADP + Orthophosphate + Succinyl-CoA (R00405, EC 6.2.1.5). Catalysed by succinyl-CoA synthetase alpha subunit: HICON_01000; succinyl-CoA synthetase beta subunit: HICON_01010.
- Succinate <=> Fumarate. Quinone + Succinate <=> Hydroquinone + Fumarate (R02164, EC 1.3.5.1). Catalysed by succinate dehydrogenase flavoprotein subunit: HICON_05690; succinate dehydrogenase iron-sulfur subunit: HICON_05700; succinate dehydrogenase subunit C: HICON_05710; succinate dehydrogenase subunit D: HICON_05720.
- L-Threonine <=> 2-Oxobutanoate. L-Threonine <=> 2-Oxobutanoate + Ammonia (R00996, EC 4.3.1.19). Catalysed by threonine dehydratase: HICON_06590.
- Fe-coproporphyrin III <=> Coproporphyrin III. Fe-coproporphyrin III + 2 H+ <=> Coproporphyrin III + Fe2+ (R11329, EC 4.99.1.9). Catalysed by protoporphyrin/coproporphyrin ferrochelatase: hemH.
- Aminofructose 6-phosphate <=> Iminoerythrose 4-phosphate. Aminofructose 6-phosphate + D-Ribose 5-phosphate <=> Iminoerythrose 4-phosphate + Sedoheptulose 7-phosphate (R06590, EC 2.2.1.1). Catalysed by transketolase: HICON_03890.
- AMP <=> ADP. ATP + AMP <=> 2 ADP (R00127, EC 2.7.4.3). Catalysed by adenylate kinase: HICON_11250.
- IMP <=> 1-(5'-Phosphoribosyl)-5-formamido-4-imidazolecarboxamide. IMP + H2O <=> 1-(5'-Phosphoribosyl)-5-formamido-4-imidazolecarboxamide (R01127, EC 3.5.4.10). Catalysed by phosphoribosylaminoimidazolecarboxamide formyltransferase / IMP cyclohydrolase: HICON_05150.
- IMP <=> Xanthosine 5'-phosphate. IMP + NAD+ + H2O <=> Xanthosine 5'-phosphate + NADH + H+ (R01130, EC 1.1.1.205). Catalysed by IMP dehydrogenase: HICON_12510.
- Xanthosine 5'-phosphate <=> Xanthine. Xanthosine 5'-phosphate + Diphosphate <=> Xanthine + 5-Phospho-alpha-D-ribose 1-diphosphate (R02142, EC 2.4.2.22, 2.4.2.8). Catalysed by hypoxanthine phosphoribosyltransferase: HICON_01400; xanthine phosphoribosyltransferase: HICON_08150.
- Xanthosine 5'-phosphate <=> Xanthosine. Xanthosine 5'-phosphate + H2O <=> Xanthosine + Orthophosphate (R02719, EC 3.1.3.5). Catalysed by 5'/3'-nucleotidase: HICON_07920; 5'-nucleotidase / UDP-sugar diphosphatase: HICON_12690.
- Xanthosine <=> Xanthine. Xanthosine + Orthophosphate <=> Xanthine + alpha-D-Ribose 1-phosphate (R02297, EC 2.4.2.1). Catalysed by purine-nucleoside phosphorylase: HICON_09010.
- L-Asparagine <=> L-Aspartate. ATP + L-Aspartate + Ammonia <=> AMP + Diphosphate + L-Asparagine (R00483, EC 6.3.1.1). Catalysed by aspartate--ammonia ligase: HICON_08550.
- 5-Phosphoribosylamine <=> 5-Phospho-alpha-D-ribose 1-diphosphate. 5-Phosphoribosylamine + Diphosphate + L-Glutamate <=> L-Glutamine + 5-Phospho-alpha-D-ribose 1-diphosphate + H2O (R01072, EC 2.4.2.14). Catalysed by amidophosphoribosyltransferase: HICON_00900.
- L-Leucine <=> 4-Methyl-2-oxopentanoate. L-Leucine + 2-Oxoglutarate <=> 4-Methyl-2-oxopentanoate + L-Glutamate (R01090, EC 2.6.1.42). Catalysed by branched-chain amino acid aminotransferase: HICON_01040.
- alpha-D-Glucose <=> beta-D-Glucose (R01602, EC 5.1.3.3). Catalysed by aldose 1-epimerase: HICON_05860.
- 5-Phosphoribosylamine <=> 5'-Phosphoribosylglycinamide. ATP + 5-Phosphoribosylamine + Glycine <=> ADP + Orthophosphate + 5'-Phosphoribosylglycinamide (R04144, EC 6.3.4.13). Catalysed by phosphoribosylamine---glycine ligase: HICON_05140.
- 5'-Phosphoribosyl-N-formylglycinamide <=> 2-(Formamido)-N1-(5'-phosphoribosyl)acetamidine. ATP + 5'-Phosphoribosyl-N-formylglycinamide + L-Glutamine + H2O <=> ADP + Orthophosphate + 2-(Formamido)-N1-(5'-phosphoribosyl)acetamidine + L-Glutamate (R04463, EC 6.3.5.3). Catalysed by phosphoribosylformylglycinamidine synthase: HICON_06470.
- Aminoimidazole ribotide <=> 5-Carboxyamino-1-(5-phospho-D-ribosyl)imidazole. ATP + Aminoimidazole ribotide + HCO3- <=> ADP + Orthophosphate + 5-Carboxyamino-1-(5-phospho-D-ribosyl)imidazole (R07404, EC 6.3.4.18). Catalysed by 5-(carboxyamino)imidazole ribonucleotide synthase: HICON_00510.
- 5-Carboxyamino-1-(5-phospho-D-ribosyl)imidazole <=> 1-(5-Phospho-D-ribosyl)-5-amino-4-imidazolecarboxylate (R07405, EC 5.4.99.18). Catalysed by 5-(carboxyamino)imidazole ribonucleotide mutase: HICON_00500.
- 1-(5-Phospho-D-ribosyl)-5-amino-4-imidazolecarboxylate <=> 1-(5'-Phosphoribosyl)-5-amino-4-(N-succinocarboxamide)-imidazole. ATP + 1-(5-Phospho-D-ribosyl)-5-amino-4-imidazolecarboxylate + L-Aspartate <=> ADP + Orthophosphate + 1-(5'-Phosphoribosyl)-5-amino-4-(N-succinocarboxamide)-imidazole (R04591, EC 6.3.2.6). Catalysed by phosphoribosylaminoimidazole-succinocarboxamide synthase: HICON_13660.
- 1-(5'-Phosphoribosyl)-5-amino-4-(N-succinocarboxamide)-imidazole <=> 1-(5'-Phosphoribosyl)-5-amino-4-imidazolecarboxamide. 1-(5'-Phosphoribosyl)-5-amino-4-(N-succinocarboxamide)-imidazole <=> Fumarate + 1-(5'-Phosphoribosyl)-5-amino-4-imidazolecarboxamide (R04559, EC 4.3.2.2). Catalysed by adenylosuccinate lyase: HICON_07590.
- 1-(5'-Phosphoribosyl)-5-amino-4-imidazolecarboxamide <=> 1-(5'-Phosphoribosyl)-5-formamido-4-imidazolecarboxamide. 10-Formyltetrahydrofolate + 1-(5'-Phosphoribosyl)-5-amino-4-imidazolecarboxamide <=> Tetrahydrofolate + 1-(5'-Phosphoribosyl)-5-formamido-4-imidazolecarboxamide (R04560, EC 2.1.2.3). Catalysed by phosphoribosylaminoimidazolecarboxamide formyltransferase / IMP cyclohydrolase: HICON_05150.
- UDP-glucose <=> D-Glucose 1-phosphate. UTP + D-Glucose 1-phosphate <=> Diphosphate + UDP-glucose (R00289, EC 2.7.7.9). Catalysed by UTP--glucose-1-phosphate uridylyltransferase: galU (HICON_05920).
- Enzyme N6-(dihydrolipoyl)lysine + NAD+ <=> Enzyme N6-(lipoyl)lysine + NADH + H+ (R07618, EC 1.8.1.4). Catalysed by dihydrolipoyl dehydrogenase: HICON_14660.

[Other genes on the map]
- HICON_08090: thiosulfate:cyanide sulfurtransferase (rhodanese) [K02439; EC 2.8.1.1]

The pathway described above: Biosynthesis of secondary metabolites - Haemophilus influenzae F3047 (nontypeable)
KEGG pathway hil01110

[Modules complete in this genome]
- Valine/isoleucine biosynthesis, pyruvate => valine / 2-oxobutanoate => isoleucine (M00019)
- Cysteine biosynthesis, serine => cysteine (M00021)
- Shikimate pathway, phosphoenolpyruvate + erythrose-4P => chorismate (M00022)
- Tryptophan biosynthesis, chorismate => tryptophan (M00023)
- Histidine biosynthesis, PRPP => histidine (M00026)
- Threonine biosynthesis, aspartate => homoserine => threonine (M00018)
- Leucine biosynthesis, 2-oxoisovalerate => 2-oxoisocaproate (M00432)
